Thiamine metabolism - Bdellovibrio sp. ZAP7
KEGG pathway bdz00730
Organism: Bdellovibrio sp. ZAP7 (Prokaryotes > Bacteria > Bdellovibrionota > Bdellovibrio)
The steps and any description are KEGG's general ones. This genome's genes are matched to them by orthology.
Class: Metabolism > Metabolism of cofactors and vitamins

Reactions
- Thiamin monophosphate => Thiamin diphosphate. ATP + Thiamin monophosphate <=> ADP + Thiamin diphosphate (R00617, EC 2.7.4.16). Catalysed by thiamine-monophosphate kinase: thiL (DOM22_15270).
- Thiamin monophosphate => Thiamine. Thiamin monophosphate + H2O <=> Thiamine + Orthophosphate (R02135, EC 3.1.3.100). Catalysed by ribosome biogenesis GTPase / thiamine phosphate phosphatase: rsgA (DOM22_06475).
- Thiamin diphosphate => Thiamin monophosphate. Thiamin diphosphate + H2O <=> Thiamin monophosphate + Orthophosphate (R00615, EC 3.6.1.-). Catalysed by ribosome biogenesis GTPase / thiamine phosphate phosphatase: rsgA.
- Thiamin diphosphate => Thiamin triphosphate. Thiamin diphosphate + ADP <=> Thiamin triphosphate + AMP (R11319, EC 2.7.4.3). Catalysed by adenylate kinase: DOM22_04075.
- [Enzyme]-cysteine + L-Cysteine => [Enzyme]-S-sulfanylcysteine. [Enzyme]-cysteine + L-Cysteine <=> [Enzyme]-S-sulfanylcysteine + L-Alanine (R07460, EC 2.8.1.7). Catalysed by cysteine desulfurase: DOM22_10660, DOM22_14415.
